Metabolism of xenobiotics by cytochrome P450 in an organism or community that the file does not name
Subsystem of UTEX (1) (iGEM-IISERP/Dry-Lab-2021), a genome-scale metabolic model of an organism or community that the file does not name. It holds 18 reactions and 2 genes.
The model file names no subsystems; reactions are grouped by the subsystem or pathway that their identifiers have in BiGG, VMH, KEGG or MetaCyc, so a group may be only a fragment of its pathway.

- S-(2,2-Dichloro-1-hydroxy)ethyl glutathione -> GSH + 2,2-Dichloroacetaldehyde in the cytoplasm. 2,2-Dichloroacetaldehyde:glutathione R-transferase (EC 2.5.1.18), encoded by M744_10355 and M744_05665.
- GSH + 2-Bromoacetaldehyde <-> H+ + HBr + S-(Formylmethyl)glutathione in the cytoplasm. 2-Bromoacetaldehyde:glutathione R-transferase (EC 2.5.1.18), encoded by M744_10355 and M744_05665.
- GSH + 1,2-Dibromoethane <-> H+ + 2 HBr + Glutathione episulfonium ion in the cytoplasm. 1,2-Dibromoethane:glutathione R-transferase (EC 2.5.1.18), encoded by M744_10355 and M744_05665.
- GSH + TCE <-> H+ + Cl- + DCVG in the cytoplasm. Trichloroethene:glutathione R-transferase (EC 2.5.1.18), encoded by M744_10355 and M744_05665.
- GSH + Chloroacetyl chloride <-> H+ + Cl- + S-(2-Chloroacetyl)glutathione in the cytoplasm. Chloroacetyl chloride:glutathione R-transferase (EC 2.5.1.18), encoded by M744_10355 and M744_05665.
- GSH + 2,2-Dichlorooxirane <-> H+ + Cl- + 2-(S-Glutathionyl)acetyl chloride in the cytoplasm. 1,1-Dichloroethylene epoxide:glutathione R-transferase (EC 2.5.1.18), encoded by M744_10355 and M744_05665.
- GSH + 2-(S-Glutathionyl)acetyl chloride <-> H+ + Cl- + 2-(S-Glutathionyl)acetyl glutathione in the cytoplasm. 2-(S-Glutathionyl)acetyl chloride:glutathione R-transferase (EC 2.5.1.18), encoded by M744_10355 and M744_05665.
- GSH + Benzo[a]pyrene-7,8-diol <-> H2O + 7,8-Dihydro-7-hydroxy-8-S-glutathionyl-benzo[a]pyrene in the cytoplasm. Benzo[a]pyrene-7,8-diol:glutathione R-transferase (EC 2.5.1.18), encoded by M744_10355 and M744_05665.
- GSH + Benzo[a]pyrene-4,5-oxide <-> 4,5-Dihydro-4-hydroxy-5-S-glutathionyl-benzo[a]pyrene in the cytoplasm. Benzo[a]pyrene-4,5-oxide:glutathione R-transferase (EC 2.5.1.18), encoded by M744_10355 and M744_05665.
- GSH + Bromobenzene-2,3-oxide <-> 2,3-Dihydro-2-S-glutathionyl-3-hydroxy bromobenzene in the cytoplasm. Bromobenzene-2,3-oxide:glutathione R-transferase (EC 2.5.1.18), encoded by M744_10355 and M744_05665.
- GSH + Bromobenzene-3,4-oxide <-> 3,4-Dihydro-3-hydroxy-4-S-glutathionyl bromobenzene in the cytoplasm. Bromobenzene-3,4-oxide:glutathione R-transferase (EC 2.5.1.18), encoded by M744_10355 and M744_05665.
- GSH + 1-Nitronaphthalene-5,6-oxide <-> 1-Nitro-5-glutathionyl-6-hydroxy-5,6-dihydronaphthalene in the cytoplasm. 1-Nitronaphthalene-5,6-oxide:glutathione R-transferase (EC 2.5.1.18), encoded by M744_10355 and M744_05665.
- GSH + 1-Nitronaphthalene-5,6-oxide <-> 1-Nitro-5-hydroxy-6-glutathionyl-5,6-dihydronaphthalene in the cytoplasm. 1-Nitronaphthalene-5,6-oxide:glutathione R-transferase (EC 2.5.1.18), encoded by M744_10355 and M744_05665.
- GSH + 1-Nitronaphthalene-7,8-oxide <-> 1-Nitro-7-glutathionyl-8-hydroxy-7,8-dihydronaphthalene in the cytoplasm. 1-Nitronaphthalene-7,8-oxide:glutathione R-transferase (EC 2.5.1.18), encoded by M744_10355 and M744_05665.
- GSH + 1-Nitronaphthalene-7,8-oxide <-> 1-Nitro-7-hydroxy-8-glutathionyl-7,8-dihydronaphthalene in the cytoplasm. 1-Nitronaphthalene-7,8-oxide:glutathione R-transferase (EC 2.5.1.18), encoded by M744_10355 and M744_05665.
- GSH + (1S,2R)-Naphthalene epoxide <-> (1S)-Hydroxy-(2S)-glutathionyl-1,2-dihydronaphthalene in the cytoplasm. RX:glutathione R-transferase (EC 2.5.1.18), encoded by M744_10355 and M744_05665.
- GSH + (1S,2R)-Naphthalene epoxide <-> (1R)-Glutathionyl-(2R)-hydroxy-1,2-dihydronaphthalene in the cytoplasm. RX:glutathione R-transferase (EC 2.5.1.18), encoded by M744_10355 and M744_05665.
- GSH + (1R,2S)-Naphthalene epoxide <-> (1R)-Hydroxy-(2R)-glutathionyl-1,2-dihydronaphthalene in the cytoplasm. RX:glutathione R-transferase (EC 2.5.1.18), encoded by M744_10355 and M744_05665.